One subsystem of Andres (Talon-Jost/SynCom), a genome-scale metabolic model of an organism or community that the file does not name: 60 reactions and 39 genes.

1. Propanoyl-CoA:carbon-dioxide ligase (ADP-forming), EC 6.4.1.3
   ATP + H2CO3 + Propionyl-CoA → Phosphate + H+ + ADP + D-methylmalonyl-CoA  (cytosol)
   Genes: (gnl_DSMZ_unitig_0_quiver_consensus_4566761_4568365 or gnl_DSMZ_unitig_0_quiver_consensus_4838445_4840058) and (gnl_DSMZ_unitig_0_quiver_consensus_4569204_4571144 or gnl_DSMZ_unitig_0_quiver_consensus_4842113_4844071)

2. Dodecanoyl-[acyl-carrier protein]:malonyl-CoA C-acyltransferase(decarboxylating, oxoacyl- and enoyl-reducing), EC 2.3.1.86
   H+ + NADH + (2E)-Dodecenoyl-[acp] → NAD + Dodecanoyl-ACP  (cytosol)
   Genes: gnl_DSMZ_unitig_0_quiver_consensus_2598392_2596794 or gnl_DSMZ_unitig_0_quiver_consensus_2883828_2885018 or gnl_DSMZ_unitig_0_quiver_consensus_3470051_3471631 or gnl_DSMZ_unitig_0_quiver_consensus_4185976_4184468 or gnl_DSMZ_unitig_0_quiver_consensus_4565180_4563594 or gnl_DSMZ_unitig_0_quiver_consensus_5260070_5258406 or gnl_DSMZ_unitig_0_quiver_consensus_5873916_5872237 or gnl_DSMZ_unitig_0_quiver_consensus_835956_836534

3. dodecanoyl-[acyl-carrier-protein]:malonyl-[acyl-carrier-protein] C-acyltransferase (decarboxylating), EC 2.3.1.86
   H+ + Dodecanoyl-ACP + Malonyl-acyl-carrierprotein- → CO2 + 3-oxotetradecanoyl-acp + ACP  (cytosol)
   Genes: gnl_DSMZ_unitig_0_quiver_consensus_1908170_1906956 or gnl_DSMZ_unitig_0_quiver_consensus_1968596_1969837 or gnl_DSMZ_unitig_0_quiver_consensus_2598392_2596794 or gnl_DSMZ_unitig_0_quiver_consensus_3470051_3471631 or gnl_DSMZ_unitig_0_quiver_consensus_3985814_3987070 or gnl_DSMZ_unitig_0_quiver_consensus_4185976_4184468 or gnl_DSMZ_unitig_0_quiver_consensus_4565180_4563594 or gnl_DSMZ_unitig_0_quiver_consensus_5260070_5258406 or gnl_DSMZ_unitig_0_quiver_consensus_545906_544686 or gnl_DSMZ_unitig_0_quiver_consensus_5873916_5872237 or gnl_DSMZ_unitig_0_quiver_consensus_835956_836534

4. (3R)-3-Hydroxytetradecanoyl-[acyl-carrier-protein]:NADP+ oxidoreductase, EC 2.3.1.86
   NADP + HMA ⇌ H+ + NADPH + 3-oxotetradecanoyl-acp  (cytosol)
   Genes: gnl_DSMZ_unitig_0_quiver_consensus_1967312_1968049 or gnl_DSMZ_unitig_0_quiver_consensus_2598392_2596794 or gnl_DSMZ_unitig_0_quiver_consensus_3470051_3471631 or gnl_DSMZ_unitig_0_quiver_consensus_4185976_4184468 or gnl_DSMZ_unitig_0_quiver_consensus_4565180_4563594 or gnl_DSMZ_unitig_0_quiver_consensus_5260070_5258406 or gnl_DSMZ_unitig_0_quiver_consensus_5873916_5872237 or gnl_DSMZ_unitig_0_quiver_consensus_835956_836534

5. acetyl-CoA:[acyl-carrier-protein] S-acetyltransferase, EC 2.3.1.38
   Acetyl-CoA + ACP ⇌ CoA + Acetyl-ACP  (cytosol)
   Genes: (gnl_DSMZ_unitig_0_quiver_consensus_2932272_2935331 or gnl_DSMZ_unitig_0_quiver_consensus_3419041_3422097 or gnl_DSMZ_unitig_0_quiver_consensus_4711756_4708244 or gnl_DSMZ_unitig_0_quiver_consensus_4716292_4713167 or gnl_DSMZ_unitig_0_quiver_consensus_4720954_4717688 or gnl_DSMZ_unitig_0_quiver_consensus_4730790_4727614 or gnl_DSMZ_unitig_0_quiver_consensus_4822891_4819673) and (gnl_DSMZ_unitig_0_quiver_consensus_3383549_3393055 or gnl_DSMZ_unitig_0_quiver_consensus_3386798_3393154 or gnl_DSMZ_unitig_0_quiver_consensus_3388073_3397105 or gnl_DSMZ_unitig_0_quiver_consensus_3393302_3400600 or gnl_DSMZ_unitig_0_quiver_consensus_3403093_3409359 or gnl_DSMZ_unitig_0_quiver_consensus_3409498_3415758 or gnl_DSMZ_unitig_0_quiver_consensus_3410824_3419649 or gnl_DSMZ_unitig_0_quiver_consensus_3422829_3429188 or gnl_DSMZ_unitig_0_quiver_consensus_3429357_3436112 or gnl_DSMZ_unitig_0_quiver_consensus_4727494_4717817 or gnl_DSMZ_unitig_0_quiver_consensus_4738548_4730836 or gnl_DSMZ_unitig_0_quiver_consensus_4830643_4822946)

6. Acyl-[acyl-carrier-protein]:malonyl-[acyl-carrier-protein] C-acyltransferase (decarboxylating), EC 2.3.1.86
   H+ + Malonyl-acyl-carrierprotein- + Acetyl-ACP → CO2 + Acetoacetyl-ACP + ACP  (cytosol)
   Genes: gnl_DSMZ_unitig_0_quiver_consensus_1908170_1906956 or gnl_DSMZ_unitig_0_quiver_consensus_1968596_1969837 or gnl_DSMZ_unitig_0_quiver_consensus_2598392_2596794 or gnl_DSMZ_unitig_0_quiver_consensus_3470051_3471631 or gnl_DSMZ_unitig_0_quiver_consensus_3985814_3987070 or gnl_DSMZ_unitig_0_quiver_consensus_4185976_4184468 or gnl_DSMZ_unitig_0_quiver_consensus_4565180_4563594 or gnl_DSMZ_unitig_0_quiver_consensus_5260070_5258406 or gnl_DSMZ_unitig_0_quiver_consensus_545906_544686 or gnl_DSMZ_unitig_0_quiver_consensus_5873916_5872237 or gnl_DSMZ_unitig_0_quiver_consensus_835956_836534

7. (3R)-3-Hydroxybutanoyl-[acyl-carrier protein]:NADP+ oxidoreductase, EC 2.3.1.86
   NADP + (R)-3-Hydroxybutanoyl-[acyl-carrier protein] ⇌ H+ + NADPH + Acetoacetyl-ACP  (cytosol)
   Genes: gnl_DSMZ_unitig_0_quiver_consensus_1967312_1968049 or gnl_DSMZ_unitig_0_quiver_consensus_2598392_2596794 or gnl_DSMZ_unitig_0_quiver_consensus_3470051_3471631 or gnl_DSMZ_unitig_0_quiver_consensus_4185976_4184468 or gnl_DSMZ_unitig_0_quiver_consensus_4565180_4563594 or gnl_DSMZ_unitig_0_quiver_consensus_5260070_5258406 or gnl_DSMZ_unitig_0_quiver_consensus_5873916_5872237 or gnl_DSMZ_unitig_0_quiver_consensus_835956_836534

8. Malonyl-CoA:[acyl-carrier-protein] S-malonyltransferase, EC 2.3.1.86
   Malonyl-CoA + ACP → CoA + Malonyl-acyl-carrierprotein-  (cytosol)
   Genes: gnl_DSMZ_unitig_0_quiver_consensus_2598392_2596794 or gnl_DSMZ_unitig_0_quiver_consensus_3470051_3471631 or gnl_DSMZ_unitig_0_quiver_consensus_4185976_4184468 or gnl_DSMZ_unitig_0_quiver_consensus_4565180_4563594 or gnl_DSMZ_unitig_0_quiver_consensus_5260070_5258406 or gnl_DSMZ_unitig_0_quiver_consensus_5481612_5480776 or gnl_DSMZ_unitig_0_quiver_consensus_5873916_5872237 or gnl_DSMZ_unitig_0_quiver_consensus_835956_836534

9. Octanoyl-[acyl-carrier protein]:malonyl-[acyl-carrier-protein] C-acyltransferase (decarboxylating), EC 2.3.1.86
   H+ + Octanoyl-ACP + Malonyl-acyl-carrierprotein- → CO2 + 3-oxodecanoyl-acp + ACP  (cytosol)
   Genes: gnl_DSMZ_unitig_0_quiver_consensus_1908170_1906956 or gnl_DSMZ_unitig_0_quiver_consensus_1968596_1969837 or gnl_DSMZ_unitig_0_quiver_consensus_2598392_2596794 or gnl_DSMZ_unitig_0_quiver_consensus_3470051_3471631 or gnl_DSMZ_unitig_0_quiver_consensus_3985814_3987070 or gnl_DSMZ_unitig_0_quiver_consensus_4185976_4184468 or gnl_DSMZ_unitig_0_quiver_consensus_4565180_4563594 or gnl_DSMZ_unitig_0_quiver_consensus_5260070_5258406 or gnl_DSMZ_unitig_0_quiver_consensus_545906_544686 or gnl_DSMZ_unitig_0_quiver_consensus_5873916_5872237 or gnl_DSMZ_unitig_0_quiver_consensus_835956_836534

10. (3R)-3-Hydroxydecanoyl-[acyl-carrier-protein]:NADP+ oxidoreductase, EC 2.3.1.86
   H+ + NADPH + 3-oxodecanoyl-acp → NADP + (R)-3-Hydroxydecanoyl-[acyl-carrier protein]  (cytosol)
   Genes: gnl_DSMZ_unitig_0_quiver_consensus_1967312_1968049 or gnl_DSMZ_unitig_0_quiver_consensus_2598392_2596794 or gnl_DSMZ_unitig_0_quiver_consensus_3470051_3471631 or gnl_DSMZ_unitig_0_quiver_consensus_4185976_4184468 or gnl_DSMZ_unitig_0_quiver_consensus_4565180_4563594 or gnl_DSMZ_unitig_0_quiver_consensus_5260070_5258406 or gnl_DSMZ_unitig_0_quiver_consensus_5873916_5872237 or gnl_DSMZ_unitig_0_quiver_consensus_835956_836534

11. (3R)-3-Hydroxybutanoyl-[acyl-carrier-protein] hydro-lyase, EC 2.3.1.86
   (R)-3-Hydroxydecanoyl-[acyl-carrier protein] ⇌ H2O + (2E)-Decenoyl-[acp]  (cytosol)
   Genes: gnl_DSMZ_unitig_0_quiver_consensus_1337740_1338132 or gnl_DSMZ_unitig_0_quiver_consensus_1908697_1908185 or gnl_DSMZ_unitig_0_quiver_consensus_2598392_2596794 or gnl_DSMZ_unitig_0_quiver_consensus_3470051_3471631 or gnl_DSMZ_unitig_0_quiver_consensus_4185976_4184468 or gnl_DSMZ_unitig_0_quiver_consensus_4565180_4563594 or gnl_DSMZ_unitig_0_quiver_consensus_5260070_5258406 or gnl_DSMZ_unitig_0_quiver_consensus_5873916_5872237 or gnl_DSMZ_unitig_0_quiver_consensus_835956_836534

12. Decanoyl-[acyl-carrier protein]:malonyl-CoA C-acyltransferase(decarboxylating, oxoacyl- and enoyl-reducing), EC 2.3.1.86
   H+ + NADH + (2E)-Decenoyl-[acp] → NAD + Decanoyl-ACP  (cytosol)
   Genes: gnl_DSMZ_unitig_0_quiver_consensus_2598392_2596794 or gnl_DSMZ_unitig_0_quiver_consensus_2883828_2885018 or gnl_DSMZ_unitig_0_quiver_consensus_3470051_3471631 or gnl_DSMZ_unitig_0_quiver_consensus_4185976_4184468 or gnl_DSMZ_unitig_0_quiver_consensus_4565180_4563594 or gnl_DSMZ_unitig_0_quiver_consensus_5260070_5258406 or gnl_DSMZ_unitig_0_quiver_consensus_5873916_5872237 or gnl_DSMZ_unitig_0_quiver_consensus_835956_836534

13. Decanoyl-[acyl-carrier protein]:malonyl-[acyl-carrier-protein] C-acyltransferase (decarboxylating), EC 2.3.1.86
   H+ + Decanoyl-ACP + Malonyl-acyl-carrierprotein- → CO2 + 3-oxododecanoyl-acp + ACP  (cytosol)
   Genes: gnl_DSMZ_unitig_0_quiver_consensus_1908170_1906956 or gnl_DSMZ_unitig_0_quiver_consensus_1968596_1969837 or gnl_DSMZ_unitig_0_quiver_consensus_2598392_2596794 or gnl_DSMZ_unitig_0_quiver_consensus_3470051_3471631 or gnl_DSMZ_unitig_0_quiver_consensus_3985814_3987070 or gnl_DSMZ_unitig_0_quiver_consensus_4185976_4184468 or gnl_DSMZ_unitig_0_quiver_consensus_4565180_4563594 or gnl_DSMZ_unitig_0_quiver_consensus_5260070_5258406 or gnl_DSMZ_unitig_0_quiver_consensus_545906_544686 or gnl_DSMZ_unitig_0_quiver_consensus_5873916_5872237 or gnl_DSMZ_unitig_0_quiver_consensus_835956_836534

14. (3R)-3-Hydroxydodecanoyl-[acyl-carrier-protein]:NADP+ oxidoreductase, EC 2.3.1.86
   NADP + D-3-Hydroxydodecanoyl-[acp] ⇌ H+ + NADPH + 3-oxododecanoyl-acp  (cytosol)
   Genes: gnl_DSMZ_unitig_0_quiver_consensus_1967312_1968049 or gnl_DSMZ_unitig_0_quiver_consensus_2598392_2596794 or gnl_DSMZ_unitig_0_quiver_consensus_3470051_3471631 or gnl_DSMZ_unitig_0_quiver_consensus_4185976_4184468 or gnl_DSMZ_unitig_0_quiver_consensus_4565180_4563594 or gnl_DSMZ_unitig_0_quiver_consensus_5260070_5258406 or gnl_DSMZ_unitig_0_quiver_consensus_5873916_5872237 or gnl_DSMZ_unitig_0_quiver_consensus_835956_836534

15. Tetradecanoyl-[acyl-carrier protein]:malonyl-[acyl-carrier-protein] C-acyltransferase (decarboxylating), EC 2.3.1.86
   H+ + Myristoyl-ACP + Malonyl-acyl-carrierprotein- → CO2 + 3-oxohexadecanoyl-acp + ACP  (cytosol)
   Genes: gnl_DSMZ_unitig_0_quiver_consensus_1908170_1906956 or gnl_DSMZ_unitig_0_quiver_consensus_1968596_1969837 or gnl_DSMZ_unitig_0_quiver_consensus_2598392_2596794 or gnl_DSMZ_unitig_0_quiver_consensus_3470051_3471631 or gnl_DSMZ_unitig_0_quiver_consensus_3985814_3987070 or gnl_DSMZ_unitig_0_quiver_consensus_4185976_4184468 or gnl_DSMZ_unitig_0_quiver_consensus_4565180_4563594 or gnl_DSMZ_unitig_0_quiver_consensus_5260070_5258406 or gnl_DSMZ_unitig_0_quiver_consensus_545906_544686 or gnl_DSMZ_unitig_0_quiver_consensus_5873916_5872237 or gnl_DSMZ_unitig_0_quiver_consensus_835956_836534

16. (3R)-3-Hydroxypalmitoyl-[acyl-carrier-protein]:NADP+ oxidoreductase, EC 2.3.1.86
   NADP + R-3-hydroxypalmitoyl-acyl-carrierprotein- ⇌ H+ + NADPH + 3-oxohexadecanoyl-acp  (cytosol)
   Genes: gnl_DSMZ_unitig_0_quiver_consensus_1967312_1968049 or gnl_DSMZ_unitig_0_quiver_consensus_2598392_2596794 or gnl_DSMZ_unitig_0_quiver_consensus_3470051_3471631 or gnl_DSMZ_unitig_0_quiver_consensus_4185976_4184468 or gnl_DSMZ_unitig_0_quiver_consensus_4565180_4563594 or gnl_DSMZ_unitig_0_quiver_consensus_5260070_5258406 or gnl_DSMZ_unitig_0_quiver_consensus_5873916_5872237 or gnl_DSMZ_unitig_0_quiver_consensus_835956_836534

17. butyryl-[acyl-carrier protein]:malonyl-[acyl-carrier-protein] C-acyltransferase (decarboxylating), EC 2.3.1.86
   H+ + Butyryl-ACP + Malonyl-acyl-carrierprotein- → CO2 + 3-Oxohexanoyl-[acp] + ACP  (cytosol)
   Genes: gnl_DSMZ_unitig_0_quiver_consensus_1908170_1906956 or gnl_DSMZ_unitig_0_quiver_consensus_1968596_1969837 or gnl_DSMZ_unitig_0_quiver_consensus_2598392_2596794 or gnl_DSMZ_unitig_0_quiver_consensus_3470051_3471631 or gnl_DSMZ_unitig_0_quiver_consensus_3985814_3987070 or gnl_DSMZ_unitig_0_quiver_consensus_4185976_4184468 or gnl_DSMZ_unitig_0_quiver_consensus_4565180_4563594 or gnl_DSMZ_unitig_0_quiver_consensus_5260070_5258406 or gnl_DSMZ_unitig_0_quiver_consensus_545906_544686 or gnl_DSMZ_unitig_0_quiver_consensus_5873916_5872237 or gnl_DSMZ_unitig_0_quiver_consensus_835956_836534

18. (3R)-3-Hydroxyhexanoyl-[acyl-carrier-protein]:NADP+ oxidoreductase, EC 2.3.1.86
   NADP + D-3-Hydroxyhexanoyl-[acp] ⇌ H+ + NADPH + 3-Oxohexanoyl-[acp]  (cytosol)
   Genes: gnl_DSMZ_unitig_0_quiver_consensus_1967312_1968049 or gnl_DSMZ_unitig_0_quiver_consensus_2598392_2596794 or gnl_DSMZ_unitig_0_quiver_consensus_3470051_3471631 or gnl_DSMZ_unitig_0_quiver_consensus_4185976_4184468 or gnl_DSMZ_unitig_0_quiver_consensus_4565180_4563594 or gnl_DSMZ_unitig_0_quiver_consensus_5260070_5258406 or gnl_DSMZ_unitig_0_quiver_consensus_5873916_5872237 or gnl_DSMZ_unitig_0_quiver_consensus_835956_836534

19. hexanoyl-[acyl-carrier protein]:malonyl-[acyl-carrier-protein] C-acyltransferase (decarboxylating), EC 2.3.1.86
   H+ + Hexanoyl-ACP + Malonyl-acyl-carrierprotein- → CO2 + 3-oxooctanoyl-acp + ACP  (cytosol)
   Genes: gnl_DSMZ_unitig_0_quiver_consensus_1908170_1906956 or gnl_DSMZ_unitig_0_quiver_consensus_1968596_1969837 or gnl_DSMZ_unitig_0_quiver_consensus_2598392_2596794 or gnl_DSMZ_unitig_0_quiver_consensus_3470051_3471631 or gnl_DSMZ_unitig_0_quiver_consensus_3985814_3987070 or gnl_DSMZ_unitig_0_quiver_consensus_4185976_4184468 or gnl_DSMZ_unitig_0_quiver_consensus_4565180_4563594 or gnl_DSMZ_unitig_0_quiver_consensus_5260070_5258406 or gnl_DSMZ_unitig_0_quiver_consensus_545906_544686 or gnl_DSMZ_unitig_0_quiver_consensus_5873916_5872237 or gnl_DSMZ_unitig_0_quiver_consensus_835956_836534

20. (3R)-3-Hydroxyoctanoyl-[acyl-carrier-protein]:NADP+ oxidoreductase, EC 2.3.1.86
   NADP + (R)-3-Hydroxyoctanoyl-[acyl-carrier protein] ⇌ H+ + NADPH + 3-oxooctanoyl-acp  (cytosol)
   Genes: gnl_DSMZ_unitig_0_quiver_consensus_1967312_1968049 or gnl_DSMZ_unitig_0_quiver_consensus_2598392_2596794 or gnl_DSMZ_unitig_0_quiver_consensus_3470051_3471631 or gnl_DSMZ_unitig_0_quiver_consensus_4185976_4184468 or gnl_DSMZ_unitig_0_quiver_consensus_4565180_4563594 or gnl_DSMZ_unitig_0_quiver_consensus_5260070_5258406 or gnl_DSMZ_unitig_0_quiver_consensus_5873916_5872237 or gnl_DSMZ_unitig_0_quiver_consensus_835956_836534

21. 3-oxoacyl-[acyl-carrier-protein] synthase (n-C12:1), EC 2.3.1.179, 2.3.1.41
   H+ + Malonyl-acyl-carrierprotein- + cis-dec-3-enoyl-[acyl-carrier protein] → CO2 + ACP + 3-oxo-cis-dodec-5-enoyl-[acyl-carrier protein]  (cytosol)
   Genes: gnl_DSMZ_unitig_0_quiver_consensus_1908170_1906956 or gnl_DSMZ_unitig_0_quiver_consensus_1968596_1969837 or gnl_DSMZ_unitig_0_quiver_consensus_3985814_3987070 or gnl_DSMZ_unitig_0_quiver_consensus_545906_544686

22. 3-oxoacyl-[acyl-carrier-protein] reductase (n-C12:1), EC 1.1.1.100
   H+ + NADPH + 3-oxo-cis-dodec-5-enoyl-[acyl-carrier protein] ⇌ NADP + (R)-3-hydroxy-cis-dodec-5-enoyl-[acyl-carrier protein]  (cytosol)
   Genes: gnl_DSMZ_unitig_0_quiver_consensus_1967312_1968049

23. 3-hydroxyacyl-[acyl-carrier-protein] dehydratase (n-C12:1), EC 4.2.1.59, 4.2.1.58, 4.2.1.60, 4.2.1.61
   (R)-3-hydroxy-cis-dodec-5-enoyl-[acyl-carrier protein] → H2O + trans-3-cis-5-dodecenoyl-[acyl-carrier protein]  (cytosol)
   Genes: gnl_DSMZ_unitig_0_quiver_consensus_1337740_1338132 or gnl_DSMZ_unitig_0_quiver_consensus_1908697_1908185

24. enoyl-[acyl-carrier-protein] reductase (NADH) (n-C12:1), EC 1.3.1.9
   H+ + NADH + trans-3-cis-5-dodecenoyl-[acyl-carrier protein] ⇌ NAD + cis-dodec-5-enoyl-[acyl-carrier protein]  (cytosol)
   Genes: gnl_DSMZ_unitig_0_quiver_consensus_2883828_2885018

25. 3-oxoacyl-[acyl-carrier-protein] synthase (n-C14:1), EC 2.3.1.179, 2.3.1.41
   H+ + Malonyl-acyl-carrierprotein- + cis-dodec-5-enoyl-[acyl-carrier protein] → CO2 + ACP + 3-oxo-cis-myristol-7-eoyl-[acyl-carrier protein]  (cytosol)
   Genes: gnl_DSMZ_unitig_0_quiver_consensus_1908170_1906956 or gnl_DSMZ_unitig_0_quiver_consensus_1968596_1969837 or gnl_DSMZ_unitig_0_quiver_consensus_3985814_3987070 or gnl_DSMZ_unitig_0_quiver_consensus_545906_544686

26. 3-oxoacyl-[acyl-carrier-protein] reductase (n-C14:1), EC 1.1.1.100
   H+ + NADPH + 3-oxo-cis-myristol-7-eoyl-[acyl-carrier protein] ⇌ NADP + (R)-3-hydroxy-cis-myristol-7-eoyl-[acyl-carrier protein]  (cytosol)
   Genes: gnl_DSMZ_unitig_0_quiver_consensus_1967312_1968049

27. 3-hydroxyacyl-[acyl-carrier-protein] dehydratase (n-C14:1), EC 4.2.1.59, 4.2.1.58, 4.2.1.60, 4.2.1.61
   (R)-3-hydroxy-cis-myristol-7-eoyl-[acyl-carrier protein] → H2O + trans-3-cis-7-myristoleoyl-[acyl-carrier protein]  (cytosol)
   Genes: gnl_DSMZ_unitig_0_quiver_consensus_1337740_1338132 or gnl_DSMZ_unitig_0_quiver_consensus_1908697_1908185

28. enoyl-[acyl-carrier-protein] reductase (NADH) (n-C14:1), EC 1.3.1.9
   H+ + NADH + trans-3-cis-7-myristoleoyl-[acyl-carrier protein] ⇌ NAD + Tetradecenoyl-ACP  (cytosol)
   Genes: gnl_DSMZ_unitig_0_quiver_consensus_2883828_2885018

29. 3-oxoacyl-[acyl-carrier-protein] synthase (n-C16:1), EC 2.3.1.179, 2.3.1.41
   H+ + Malonyl-acyl-carrierprotein- + Tetradecenoyl-ACP → CO2 + ACP + 3-oxo-cis-palm-9-eoyl-[acyl-carrier protein]  (cytosol)
   Genes: gnl_DSMZ_unitig_0_quiver_consensus_1908170_1906956 or gnl_DSMZ_unitig_0_quiver_consensus_1968596_1969837 or gnl_DSMZ_unitig_0_quiver_consensus_3985814_3987070 or gnl_DSMZ_unitig_0_quiver_consensus_545906_544686

30. 3-oxoacyl-[acyl-carrier-protein] reductase (n-C16:1), EC 1.1.1.100
   H+ + NADPH + 3-oxo-cis-palm-9-eoyl-[acyl-carrier protein] ⇌ NADP + (R)-3-hydroxy-cis-palm-9-eoyl-[acyl-carrier protein]  (cytosol)
   Genes: gnl_DSMZ_unitig_0_quiver_consensus_1967312_1968049

31. 3-hydroxyacyl-[acyl-carrier-protein] dehydratase (n-C16:1), EC 4.2.1.59, 4.2.1.58, 4.2.1.60, 4.2.1.61
   (R)-3-hydroxy-cis-palm-9-eoyl-[acyl-carrier protein] → H2O + trans-3-cis-9-palmitoleoyl-[acyl-carrier protein]  (cytosol)
   Genes: gnl_DSMZ_unitig_0_quiver_consensus_1337740_1338132 or gnl_DSMZ_unitig_0_quiver_consensus_1908697_1908185

32. enoyl-[acyl-carrier-protein] reductase (NADH) (n-C16:1), EC 1.3.1.9
   H+ + NADH + trans-3-cis-9-palmitoleoyl-[acyl-carrier protein] ⇌ NAD + Hexadecenoyl-ACP  (cytosol)
   Genes: gnl_DSMZ_unitig_0_quiver_consensus_2883828_2885018

33. 3-oxoacyl-[acyl-carrier-protein] synthase (n-C18:1), EC 2.3.1.179, 2.3.1.41
   H+ + Malonyl-acyl-carrierprotein- + Hexadecenoyl-ACP → CO2 + ACP + 3-oxo-cis-vacc-11-enoyl-[acyl-carrier protein]  (cytosol)
   Genes: gnl_DSMZ_unitig_0_quiver_consensus_1908170_1906956 or gnl_DSMZ_unitig_0_quiver_consensus_1968596_1969837 or gnl_DSMZ_unitig_0_quiver_consensus_3985814_3987070 or gnl_DSMZ_unitig_0_quiver_consensus_545906_544686

34. 3-oxoacyl-[acyl-carrier-protein] reductase (n-C18:1), EC 1.1.1.100
   H+ + NADPH + 3-oxo-cis-vacc-11-enoyl-[acyl-carrier protein] ⇌ NADP + (R)-3-hydroxy-cis-vacc-11-enoyl-[acyl-carrier protein]  (cytosol)
   Genes: gnl_DSMZ_unitig_0_quiver_consensus_1967312_1968049

35. 3-hydroxyacyl-[acyl-carrier-protein] dehydratase (n-C18:1), EC 4.2.1.59, 4.2.1.58, 4.2.1.60, 4.2.1.61
   (R)-3-hydroxy-cis-vacc-11-enoyl-[acyl-carrier protein] → H2O + trans-3-cis-11-vacceoyl-[acyl-carrier protein]  (cytosol)
   Genes: gnl_DSMZ_unitig_0_quiver_consensus_1337740_1338132 or gnl_DSMZ_unitig_0_quiver_consensus_1908697_1908185

36. enoyl-[acyl-carrier-protein] reductase (NADH) (n-C18:1), EC 1.3.1.9
   H+ + NADH + trans-3-cis-11-vacceoyl-[acyl-carrier protein] ⇌ NAD + Octadecenoyl-ACP  (cytosol)
   Genes: gnl_DSMZ_unitig_0_quiver_consensus_2883828_2885018

37. 3-oxoacyl-[acyl-carrier-protein] synthase (n-C18:0), EC 2.3.1.179, 2.3.1.41
   H+ + Malonyl-acyl-carrierprotein- + Palmitoyl-ACP → CO2 + ACP + 3-Oxooctadecanoyl-[acyl-carrier protein]  (cytosol)
   Genes: gnl_DSMZ_unitig_0_quiver_consensus_1908170_1906956 or gnl_DSMZ_unitig_0_quiver_consensus_1968596_1969837 or gnl_DSMZ_unitig_0_quiver_consensus_3985814_3987070 or gnl_DSMZ_unitig_0_quiver_consensus_545906_544686

38. 3-oxoacyl-[acyl-carrier-protein] reductase (n-C18:0), EC 1.1.1.100
   H+ + NADPH + 3-Oxooctadecanoyl-[acyl-carrier protein] ⇌ NADP + R-3-Hydroxyoctadecanoyl-acyl-carrierprotein-  (cytosol)
   Genes: gnl_DSMZ_unitig_0_quiver_consensus_1967312_1968049

39. 3-hydroxyacyl-[acyl-carrier-protein] dehydratase (n-C18:0), EC 4.2.1.59, 4.2.1.58, 4.2.1.60, 4.2.1.61
   R-3-Hydroxyoctadecanoyl-acyl-carrierprotein- → H2O + trans-octadec-2-enoyl-[acyl-carrier protein]  (cytosol)
   Genes: gnl_DSMZ_unitig_0_quiver_consensus_1337740_1338132 or gnl_DSMZ_unitig_0_quiver_consensus_1908697_1908185

40. b-ketoacyl synthetase (Iso-C14:0), EC 2.3.1.179, 2.3.1.41
   12 H+ + 8 NADPH + 4 Malonyl-acyl-carrierprotein- + Iso-C6:0 ACP → 4 H2O + 4 CO2 + 8 NADP + 4 ACP + Iso-C14:0 ACP  (cytosol)
   Genes: gnl_DSMZ_unitig_0_quiver_consensus_1908170_1906956 or gnl_DSMZ_unitig_0_quiver_consensus_1968596_1969837 or gnl_DSMZ_unitig_0_quiver_consensus_3985814_3987070 or gnl_DSMZ_unitig_0_quiver_consensus_545906_544686

41. b-ketoacyl synthetase (Iso-C15:0), EC 2.3.1.179, 2.3.1.41
   12 H+ + 8 NADPH + 4 Malonyl-acyl-carrierprotein- + Iso-C7:0 ACP → 4 H2O + 4 CO2 + 8 NADP + 4 ACP + iso-C15:0 ACP  (cytosol)
   Genes: gnl_DSMZ_unitig_0_quiver_consensus_1908170_1906956 or gnl_DSMZ_unitig_0_quiver_consensus_1968596_1969837 or gnl_DSMZ_unitig_0_quiver_consensus_3985814_3987070 or gnl_DSMZ_unitig_0_quiver_consensus_545906_544686

42. b-ketoacyl synthetase (C15:0), EC 2.3.1.179, 2.3.1.41
   15 H+ + 10 NADPH + 5 Malonyl-acyl-carrierprotein- + Fatty Acid (n-C5:0 ACP) → 5 H2O + 5 CO2 + 10 NADP + 5 ACP + pentadecanoyl-ACP (n-C15:0ACP)  (cytosol)
   Genes: gnl_DSMZ_unitig_0_quiver_consensus_1908170_1906956 or gnl_DSMZ_unitig_0_quiver_consensus_1968596_1969837 or gnl_DSMZ_unitig_0_quiver_consensus_3985814_3987070 or gnl_DSMZ_unitig_0_quiver_consensus_545906_544686

43. b-ketoacyl synthetase (Iso-C16:0), EC 2.3.1.179, 2.3.1.41
   15 H+ + 10 NADPH + 5 Malonyl-acyl-carrierprotein- + Iso-C6:0 ACP → 5 H2O + 5 CO2 + 10 NADP + 5 ACP + Iso-C16:0 ACP  (cytosol)
   Genes: gnl_DSMZ_unitig_0_quiver_consensus_1908170_1906956 or gnl_DSMZ_unitig_0_quiver_consensus_1968596_1969837 or gnl_DSMZ_unitig_0_quiver_consensus_3985814_3987070 or gnl_DSMZ_unitig_0_quiver_consensus_545906_544686

44. b-ketoacyl synthetase (C17:0), EC 2.3.1.179, 2.3.1.41
   18 H+ + 12 NADPH + 6 Malonyl-acyl-carrierprotein- + Fatty Acid (n-C5:0 ACP) → 6 H2O + 6 CO2 + 12 NADP + 6 ACP + heptadecanoyl-ACP (n-C17:0ACP)  (cytosol)
   Genes: gnl_DSMZ_unitig_0_quiver_consensus_1908170_1906956 or gnl_DSMZ_unitig_0_quiver_consensus_1968596_1969837 or gnl_DSMZ_unitig_0_quiver_consensus_3985814_3987070 or gnl_DSMZ_unitig_0_quiver_consensus_545906_544686

45. (3R)-3-Hydroxybutanoyl-[acyl-carrier-protein] hydro-lyase, EC 4.2.1.59, 4.2.1.58, 4.2.1.60, 4.2.1.61
   (R)-3-Hydroxybutanoyl-[acyl-carrier protein] → H2O + But-2-enoyl-[acyl-carrier protein]  (cytosol)
   Genes: gnl_DSMZ_unitig_0_quiver_consensus_1337740_1338132 or gnl_DSMZ_unitig_0_quiver_consensus_1908697_1908185

46. Butyryl-[acyl-carrier protein]:malonyl-CoA C-acyltransferase(decarboxylating, oxoacyl- and enoyl-reducing), EC 2.3.1.86
   H+ + NADH + But-2-enoyl-[acyl-carrier protein] → NAD + Butyryl-ACP  (cytosol)
   Genes: gnl_DSMZ_unitig_0_quiver_consensus_2598392_2596794 or gnl_DSMZ_unitig_0_quiver_consensus_2883828_2885018 or gnl_DSMZ_unitig_0_quiver_consensus_3470051_3471631 or gnl_DSMZ_unitig_0_quiver_consensus_4185976_4184468 or gnl_DSMZ_unitig_0_quiver_consensus_4565180_4563594 or gnl_DSMZ_unitig_0_quiver_consensus_5260070_5258406 or gnl_DSMZ_unitig_0_quiver_consensus_5873916_5872237 or gnl_DSMZ_unitig_0_quiver_consensus_835956_836534

47. 3-hydroxyacyl-[acyl-carrier-protein] dehydratase (n-C4:0), EC 4.2.1.59, 4.2.1.58, 4.2.1.60, 4.2.1.61
   (R)-3-Hydroxyacyl-[acyl-carrier protein] ⇌ H2O + But-2-enoyl-[acyl-carrier protein]  (cytosol)
   Genes: gnl_DSMZ_unitig_0_quiver_consensus_1337740_1338132 or gnl_DSMZ_unitig_0_quiver_consensus_1908697_1908185

48. (3R)-3-Hydroxybutanoyl-[acyl-carrier-protein] hydro-lyase, EC 2.3.1.86
   D-3-Hydroxyhexanoyl-[acp] ⇌ H2O + (2E)-Hexenoyl-[acp]  (cytosol)
   Genes: gnl_DSMZ_unitig_0_quiver_consensus_1337740_1338132 or gnl_DSMZ_unitig_0_quiver_consensus_1908697_1908185 or gnl_DSMZ_unitig_0_quiver_consensus_2598392_2596794 or gnl_DSMZ_unitig_0_quiver_consensus_3470051_3471631 or gnl_DSMZ_unitig_0_quiver_consensus_4185976_4184468 or gnl_DSMZ_unitig_0_quiver_consensus_4565180_4563594 or gnl_DSMZ_unitig_0_quiver_consensus_5260070_5258406 or gnl_DSMZ_unitig_0_quiver_consensus_5873916_5872237 or gnl_DSMZ_unitig_0_quiver_consensus_835956_836534

49. Hexanoyl-[acyl-carrier protein]:malonyl-CoA C-acyltransferase(decarboxylating, oxoacyl- and enoyl-reducing), EC 2.3.1.86
   H+ + NADH + (2E)-Hexenoyl-[acp] → NAD + Hexanoyl-ACP  (cytosol)
   Genes: gnl_DSMZ_unitig_0_quiver_consensus_2598392_2596794 or gnl_DSMZ_unitig_0_quiver_consensus_2883828_2885018 or gnl_DSMZ_unitig_0_quiver_consensus_3470051_3471631 or gnl_DSMZ_unitig_0_quiver_consensus_4185976_4184468 or gnl_DSMZ_unitig_0_quiver_consensus_4565180_4563594 or gnl_DSMZ_unitig_0_quiver_consensus_5260070_5258406 or gnl_DSMZ_unitig_0_quiver_consensus_5873916_5872237 or gnl_DSMZ_unitig_0_quiver_consensus_835956_836534

50. (3R)-3-Hydroxypalmitoyl-[acyl-carrier-protein] hydro-lyase, EC 2.3.1.86
   R-3-hydroxypalmitoyl-acyl-carrierprotein- ⇌ H2O + (2E)-Hexadecenoyl-[acp]  (cytosol)
   Genes: gnl_DSMZ_unitig_0_quiver_consensus_1337740_1338132 or gnl_DSMZ_unitig_0_quiver_consensus_1908697_1908185 or gnl_DSMZ_unitig_0_quiver_consensus_2598392_2596794 or gnl_DSMZ_unitig_0_quiver_consensus_3470051_3471631 or gnl_DSMZ_unitig_0_quiver_consensus_4185976_4184468 or gnl_DSMZ_unitig_0_quiver_consensus_4565180_4563594 or gnl_DSMZ_unitig_0_quiver_consensus_5260070_5258406 or gnl_DSMZ_unitig_0_quiver_consensus_5873916_5872237 or gnl_DSMZ_unitig_0_quiver_consensus_835956_836534

51. Hexadecanoyl-[acyl-carrier protein]:malonyl-CoA C-acyltransferase(decarboxylating, oxoacyl- and enoyl-reducing), EC 2.3.1.86
   H+ + NADH + (2E)-Hexadecenoyl-[acp] → NAD + hexadecanoyl-acp  (cytosol)
   Genes: gnl_DSMZ_unitig_0_quiver_consensus_2598392_2596794 or gnl_DSMZ_unitig_0_quiver_consensus_2883828_2885018 or gnl_DSMZ_unitig_0_quiver_consensus_3470051_3471631 or gnl_DSMZ_unitig_0_quiver_consensus_4185976_4184468 or gnl_DSMZ_unitig_0_quiver_consensus_4565180_4563594 or gnl_DSMZ_unitig_0_quiver_consensus_5260070_5258406 or gnl_DSMZ_unitig_0_quiver_consensus_5873916_5872237 or gnl_DSMZ_unitig_0_quiver_consensus_835956_836534

52. trans hexadecenoyl-[acp] reductase, EC 1.3.1.9
   H+ + NADH + (2E)-Hexadecenoyl-[acp] → NAD + Palmitoyl-ACP  (cytosol)
   Genes: gnl_DSMZ_unitig_0_quiver_consensus_2883828_2885018

53. (3R)-3-Hydroxybutanoyl-[acyl-carrier-protein] hydro-lyase, EC 2.3.1.86
   (R)-3-Hydroxyoctanoyl-[acyl-carrier protein] → H2O + (2E)-Octenoyl-[acp]  (cytosol)
   Genes: gnl_DSMZ_unitig_0_quiver_consensus_1337740_1338132 or gnl_DSMZ_unitig_0_quiver_consensus_1908697_1908185 or gnl_DSMZ_unitig_0_quiver_consensus_2598392_2596794 or gnl_DSMZ_unitig_0_quiver_consensus_3470051_3471631 or gnl_DSMZ_unitig_0_quiver_consensus_4185976_4184468 or gnl_DSMZ_unitig_0_quiver_consensus_4565180_4563594 or gnl_DSMZ_unitig_0_quiver_consensus_5260070_5258406 or gnl_DSMZ_unitig_0_quiver_consensus_5873916_5872237 or gnl_DSMZ_unitig_0_quiver_consensus_835956_836534

54. Octanoyl-[acyl-carrier protein]:malonyl-CoA C-acyltransferase(decarboxylating, oxoacyl- and enoyl-reducing), EC 2.3.1.86
   H+ + NADH + (2E)-Octenoyl-[acp] → NAD + Octanoyl-ACP  (cytosol)
   Genes: gnl_DSMZ_unitig_0_quiver_consensus_2598392_2596794 or gnl_DSMZ_unitig_0_quiver_consensus_2883828_2885018 or gnl_DSMZ_unitig_0_quiver_consensus_3470051_3471631 or gnl_DSMZ_unitig_0_quiver_consensus_4185976_4184468 or gnl_DSMZ_unitig_0_quiver_consensus_4565180_4563594 or gnl_DSMZ_unitig_0_quiver_consensus_5260070_5258406 or gnl_DSMZ_unitig_0_quiver_consensus_5873916_5872237 or gnl_DSMZ_unitig_0_quiver_consensus_835956_836534

55. (3R)-3-Hydroxypalmitoyl-[acyl-carrier-protein] hydro-lyase, EC 2.3.1.86
   HMA ⇌ H2O + (2E)-Tetradecenoyl-[acp]  (cytosol)
   Genes: gnl_DSMZ_unitig_0_quiver_consensus_1337740_1338132 or gnl_DSMZ_unitig_0_quiver_consensus_1908697_1908185 or gnl_DSMZ_unitig_0_quiver_consensus_2598392_2596794 or gnl_DSMZ_unitig_0_quiver_consensus_3470051_3471631 or gnl_DSMZ_unitig_0_quiver_consensus_4185976_4184468 or gnl_DSMZ_unitig_0_quiver_consensus_4565180_4563594 or gnl_DSMZ_unitig_0_quiver_consensus_5260070_5258406 or gnl_DSMZ_unitig_0_quiver_consensus_5873916_5872237 or gnl_DSMZ_unitig_0_quiver_consensus_835956_836534

56. Tetradecanoyl-[acyl-carrier protein]:malonyl-CoA C-acyltransferase(decarboxylating, oxoacyl- and enoyl-reducing), EC 2.3.1.86
   H+ + NADH + (2E)-Tetradecenoyl-[acp] → NAD + Myristoyl-ACP  (cytosol)
   Genes: gnl_DSMZ_unitig_0_quiver_consensus_2598392_2596794 or gnl_DSMZ_unitig_0_quiver_consensus_2883828_2885018 or gnl_DSMZ_unitig_0_quiver_consensus_3470051_3471631 or gnl_DSMZ_unitig_0_quiver_consensus_4185976_4184468 or gnl_DSMZ_unitig_0_quiver_consensus_4565180_4563594 or gnl_DSMZ_unitig_0_quiver_consensus_5260070_5258406 or gnl_DSMZ_unitig_0_quiver_consensus_5873916_5872237 or gnl_DSMZ_unitig_0_quiver_consensus_835956_836534

57. acyl-[acyl-carrier-protein]:NAD+ oxidoreductase, EC 1.3.1.9
   H+ + NADH + trans-2,3-Dehydroacyl-[acyl-carrier protein] → NAD + Acyl-[acyl-carrier protein]  (cytosol)
   Genes: gnl_DSMZ_unitig_0_quiver_consensus_2883828_2885018

58. (3R)-3-Hydroxypalmitoyl-[acyl-carrier protein] hydro-lyase, EC 4.2.1.59, 4.2.1.58, 4.2.1.60, 4.2.1.61
   R-3-hydroxypalmitoyl-acyl-carrierprotein- ⇌ H2O + 2-Hexadecenoyl-[acyl-carrier protein]  (cytosol)
   Genes: gnl_DSMZ_unitig_0_quiver_consensus_1337740_1338132 or gnl_DSMZ_unitig_0_quiver_consensus_1908697_1908185

59. rxn07579, EC 1.3.1.9
   H+ + NADH + (2E)-Octadecenoyl-[acp] → NAD + Stearoyl-[acyl-carrier protein]  (cytosol)
   Genes: gnl_DSMZ_unitig_0_quiver_consensus_2883828_2885018

60. butanoyl-CoA:carbon-dioxide ligase (ADP-forming), EC 6.4.1.3
   4 H+ + ATP + H2CO3 + Butyryl-CoA → Phosphate + ADP + Ethylmalonyl-CoA  (cytosol)
   Genes: (gnl_DSMZ_unitig_0_quiver_consensus_4566761_4568365 or gnl_DSMZ_unitig_0_quiver_consensus_4838445_4840058) and (gnl_DSMZ_unitig_0_quiver_consensus_4569204_4571144 or gnl_DSMZ_unitig_0_quiver_consensus_4842113_4844071)

Subsystem: mycolate biosynthesis